phospholipid biosynthesis CL(15:0cyclo/15:0cyclo/17:0cycw7c/18:1(9Z)) (PW001079)

Organism: Escherichia coli K-12 MG1655
Source: ECMDB

Proteins:
1-acyl-sn-glycerol-3-phosphate acyltransferase (plsC, b3018, P26647); Acyl carrier protein (acpP, b1094, P0A6A8); CDP-diacylglycerol--glycerol-3-phosphate 3-phosphatidyltransferase (pgsA, b1912, P0ABF8); CDP-diacylglycerol--serine O-phosphatidyltransferase (pssA, b2585, P23830); Cardiolipin synthase C (clsC, b1046, P75919); Glycerol-3-phosphate acyltransferase (plsB, b4041, P0A7A7); Glycerol-3-phosphate dehydrogenase [NAD(P)+] (gpsA, b3608, P0A6S7); Phosphatidate cytidylyltransferase (cdsA, b0175, P0ABG1); Phosphatidylglycerophosphatase A (pgpA, b0418, P18200); Phosphatidylglycerophosphatase B (pgpB, b1278, P0A924); Phosphatidylserine decarboxylase proenzyme (psd, b4160, P0A8K1)

Metabolites:
CDP-DG(19:1(9Z)/18:1(9Z)); CL(15:0cyclo/15:0cyclo/17:0cycw7c/18:1(9Z)); Carbon dioxide; Coenzyme A; Cytidine monophosphate; Cytidine triphosphate; DG(19:1(9Z)/18:1(9Z)/0:0); Dihydroxyacetone phosphate; Ethanolamine; Glycerol 3-phosphate; Hydrogen ion; L-Serine; LPA(18:1(9Z)/0:0); NADP; NADPH; Octadecenoyl-CoA (N-C18:1CoA); PE(15:0/18:1(9Z)); PG(15:0/17:0cycw7c); PGP(16:0/16:0); PGP(18:1(9Z)/18:1(9Z)); PS(15:0/19:iso); PS(19:iso/18:1(9Z)); Phosphate; Pyrophosphate; Stearoyl-CoA; Water

Reactions of these enzymes among the pathway's metabolites:
1. Dihydroxyacetone phosphate + Hydrogen Ion + NADPH => NADP + Glycerol 3-phosphate; enzyme: Glycerol-3-phosphate dehydrogenase [NAD(P)+] (gpsA)
2. DG(19:1(9Z)/18:1(9Z)/0:0) + Hydrogen Ion + Cytidine triphosphate => Pyrophosphate + CDP-DG(19:1(9Z)/18:1(9Z)); enzyme: Phosphatidate cytidylyltransferase (cdsA)
3. CDP-DG(19:1(9Z)/18:1(9Z)) + Glycerol 3-phosphate => Hydrogen Ion + Cytidine monophosphate + PGP(18:1(9Z)/18:1(9Z)); enzyme: CDP-diacylglycerol--glycerol-3-phosphate 3-phosphatidyltransferase (pgsA)
4. CDP-DG(19:1(9Z)/18:1(9Z)) + Glycerol 3-phosphate => PGP(16:0/16:0) + Cytidine monophosphate + Hydrogen Ion; enzyme: CDP-diacylglycerol--glycerol-3-phosphate 3-phosphatidyltransferase (pgsA)